One subsystem of Generated by homology with MetaCyc database (JunGeng/Microbiota-D3), a genome-scale metabolic model of Streptococcus gordonii str. Challis substr. CH1: 4 reactions and 4 genes.

reaction | equation | compartment | EC | gene rule | PMID
phosphoribosylaminemdashglycine ligase;phosphoribosylglycinamidine synthetase;phosphoribosylglycinamide ligase | 5-phospho-beta-D-ribosylamine + ATP + glycine => N1-(5-phospho-beta-D-ribosyl)glycinamide + ADP + H+ + phosphate | system | 6.3.4.13 | WP_012131055.1 | -
phosphoribosylglycinamide formyltransferase | N1-(5-phospho-beta-D-ribosyl)glycinamide + FORMYL-THF-GLU-N <=> N2-formyl-N1-(5-phospho-beta-D-ribosyl)glycinamide + H+ + H4PteGlun | system | 2.1.2.2 | WP_011999590.1 | -
phosphoribosylformylglycinamidine cyclo-ligase;phosphoribosylformylglycinamide cyclo-ligase;phosphoribosylaminoimidazole synthetase | 2-(formamido)-N1-(5-phospho-beta-D-ribosyl)acetamidine + ATP => 5-amino-1-(5-phospho-beta-D-ribosyl)imidazole + ADP + H+ + phosphate | system | 6.3.3.1 | WP_011999589.1 | -
amidophosphoribosyltransferase;phosphoribosylpyrophosphate amidotransferase | 5-phospho-beta-D-ribosylamine + L-glutamate + diphosphate <=> L-glutamine + 5-phospho-alpha-D-ribose 1-diphosphate + H2O | system | 2.4.2.14 | WP_011999588.1 | -

Genes: WP_012131055.1, WP_011999590.1, WP_011999589.1, WP_011999588.1

Subsystem: 5-aminoimidazole ribonucleotide biosynthesis I